Path2Models BMID000000142019: Glycine, serine and threonine metabolism
Organism: Deferribacter desulfuricans (strain DSM 14783 / JCM 11476 / NBRC 101012 / SSM1)
27 reactions and 34 genes.
The model assigns no subsystems; reactions are grouped by the KEGG pathway of their KEGG reaction, so a group may be only a fragment of its pathway. Arrows are two-way because the pipeline did not curate directions.

- ATP + L-aspartate(1-) ⇌ 4-phosphonato-L-aspartic acid(2-) + ADP in the intracellular. ATP:L-aspartate 4-phosphotransferase (EC 2.7.2.4), encoded by DEFDS_1178 or MetaCyc_GJ90_1168_MONOMER. KEGG R00480.
- H(+) + 4-phosphonato-L-aspartic acid(2-) + NADPH ⇌ L-aspartate 4-semialdehyde + NADP(+) + phosphate in the intracellular. L-Aspartate-4-semialdehyde:NADP+ oxidoreductase (phosphorylating) (EC 1.2.1.11), encoded by DEFDS_1418 or MetaCyc_GJ90_1408_MONOMER. KEGG R02291.
- H(+) + NADH(2-) + L-aspartate 4-semialdehyde ⇌ L-homoserine zwitterion + NAD(+) in the intracellular. L-Homoserine:NAD+ oxidoreductase (EC 1.1.1.3), encoded by DEFDS_1176. KEGG R01773.
- H(+) + L-aspartate 4-semialdehyde + NADPH ⇌ L-homoserine zwitterion + NADP(+) in the intracellular. L-homoserine:NADP+ oxidoreductase (EC 1.1.1.3), encoded by DEFDS_1176 or MetaCyc_GJ90_1166_MONOMER. KEGG R01775.
- H(+) + O-phosphonato-L-homoserine(2-) + ADP ⇌ ATP + L-homoserine zwitterion in the intracellular. ATP:L-homoserine O-phosphotransferase (EC 2.7.1.39), encoded by MetaCyc_GJ90_456_MONOMER. KEGG R01771.
- H(+) + 3-hydroxypyruvate + NADPH ⇌ D-glycerate + NADP(+) in the intracellular. D-Glycerate:NADP+ 2-oxidoreductase (EC 1.1.1.79, 1.1.1.81, 1.1.1.92), encoded by DEFDS_1959 or MetaCyc_GJ90_1954_MONOMER. KEGG R01392.
- H(+) + NADH(2-) + 3-hydroxypyruvate ⇌ D-glycerate + NAD(+) in the intracellular. D-Glycerate:NAD+ 2-oxidoreductase (EC 1.1.1.26, 1.1.1.29, 1.1.1.79, 1.1.1.81), encoded by DEFDS_1959. KEGG R01388.
- H(+) + 2-phospho-D-glycerate + ADP ⇌ D-glycerate + ATP in the intracellular. ATP:(R)-glycerate 2-phosphotransferase (EC 2.7.1.165, 2.7.1.31), encoded by MetaCyc_GJ90_1954_MONOMER. KEGG R08572.
- H(+) + NADH(2-) + 3-phospho-hydroxypyruvate ⇌ 3-phospho-D-glycerate + NAD(+) in the intracellular. 3-Phospho-D-glycerate:NAD+ 2-oxidoreductase (EC 1.1.1.95), encoded by DEFDS_0857 or MetaCyc_GJ90_850_MONOMER. KEGG R01513.
- 3-phospho-D-glycerate ⇌ 2-phospho-D-glycerate in the intracellular. 2-Phospho-D-glycerate 2,3-phosphomutase (EC 5.4.2.1, 5.4.2.4), encoded by DEFDS_1177 or DEFDS_1896 or MetaCyc_GJ90_1167_MONOMER or MetaCyc_GJ90_1891_MONOMER. KEGG R01518.
- H(+) + NADH(2-) + lipoylprotein ⇌ dihydrolipoylprotein + NAD(+) in the intracellular. dihydrolipoylprotein:NAD+ oxidoreductase (EC 1.8.1.4), encoded by DEFDS_1513. KEGG R03815.
- NH4(+) + dihydrolipoylprotein + (6R)-5,10-methylenetetrahydrofolate ⇌ (6S)-5,6,7,8-tetrahydrofolate + S(8)-aminomethyldihydrolipoylprotein in the intracellular. S-aminomethyldihydrolipoylprotein:(6S)-tetrahydrofolate aminomethyltransferase (ammonia-forming) (EC 2.1.2.10), encoded by DEFDS_0485. KEGG R04125.
- (6R)-5,10-methylenetetrahydrofolate + H2O + glycine ⇌ L-serine + (6S)-5,6,7,8-tetrahydrofolate in the intracellular. 5,10-Methylenetetrahydrofolate:glycine hydroxymethyltransferase (EC 2.1.2.1), encoded by DEFDS_0485 or MetaCyc_GJ90_482_MONOMER. KEGG R00945.
- NH4(+) + pyruvate ⇌ L-serine in the intracellular. L-serine ammonia-lyase (EC 4.2.1.13, 4.3.1.15, 4.3.1.17, 4.3.1.19), encoded by DEFDS_2182. KEGG R00220.
- H(+) + CMP + 3-sn-phosphatidyl-L-serine ⇌ a CDP-diacylglycerol + L-serine in the intracellular. CDP-diacylglycerol:L-serine 3-phosphatidyltransferase (EC 2.7.8.8), encoded by DEFDS_1663 or MetaCyc_GJ90_1651_MONOMER. KEGG R01800.
- H2O + D-glyceraldehyde 3-phosphate + L-tryptophan zwitterion ⇌ L-serine + (1S,2R)-1-C-(indol-3-yl)glycerol 3-phosphate(2-) in the intracellular. L-serine hydro-lyase [adding 1-C-(indol-3-yl)glycerol 3-phosphate; L-tryptophan and glyceraldehyde-3-phosphate-forming] (EC 4.2.1.20), encoded by DEFDS_0443 or DEFDS_0444 or DEFDS_1396 or MetaCyc_GJ90_439_MONOMER or MetaCyc_GJ90_440_MONOMER or MetaCyc_GJ90_1386_MONOMER. KEGG R02722.
- L-serine + glyoxylate ⇌ glycine + 3-hydroxypyruvate in the intracellular. L-Serine:glyoxylate aminotransferase (EC 2.6.1.45), encoded by DEFDS_0485 or MetaCyc_GJ90_2120_MONOMER. KEGG R00588.
- glycine + acetaldehyde ⇌ L-allothreonine zwitterion in the intracellular. L-Allothreonine acetaldehyde-lyase (EC 4.1.2.48, 4.1.2.49, 4.1.2.5), encoded by DEFDS_1183. KEGG R06171.
- glycine + acetaldehyde ⇌ L-threonine zwitterion in the intracellular. L-threonine acetaldehyde-lyase (glycine-forming) (EC 4.1.2.48, 4.1.2.5), encoded by DEFDS_1183 or MetaCyc_GJ90_1174_MONOMER. KEGG R00751.
- NH4(+) + 2-oxobutanoate ⇌ L-threonine zwitterion in the intracellular. L-threonine ammonia-lyase (2-oxobutanoate-forming) (EC 4.3.1.19), encoded by DEFDS_2182 or MetaCyc_GJ90_2183_MONOMER. KEGG R00996.
- O-phosphonato-L-homoserine(2-) + H2O ⇌ L-threonine zwitterion + phosphate in the intracellular. O-phospho-L-homoserine phosphate-lyase (adding water;L-threonine-forming) (EC 4.2.3.1, 4.2.99.2), encoded by DEFDS_0090 or MetaCyc_GJ90_92_MONOMER. KEGG R01466.
- 2 H(+) + NADH(2-) + L-2-amino-3-oxobutanoate ⇌ L-threonine zwitterion + NAD(+) in the intracellular. L-threonine:NAD+ oxidoreductase (EC 1.1.1.103), no gene assigned. KEGG R01465.
- H2O + sarcosine + dioxygen ⇌ hydrogen peroxide + glycine + formaldehyde in the intracellular. sarcosine:oxygen oxidoreductase (demethylating) (EC 1.5.3.1), no gene assigned. KEGG R00610.
- H2O + O-phospho-L-serine ⇌ L-serine + phosphate in the intracellular. O-phospho-L-serine phosphohydrolase (EC 3.1.3.2, 3.1.3.26, 3.1.3.3, 3.1.3.8), no gene assigned. KEGG R00582.
- homocysteine zwitterion + betaine ⇌ N,N-dimethylglycine zwitterion + L-methionine zwitterion in the intracellular. Trimethylaminoacetate:L-homosysteine S-methyltransferase (EC 2.1.1.5), encoded by DEFDS_1683. KEGG R02821.
- NH4(+) + hydrogen peroxide + methylglyoxal ⇌ ammonioacetone + H2O + dioxygen in the intracellular. aminoacetone:oxygen oxidoreductase(deaminating) (EC 1.4.3.21, 1.4.3.4), no gene assigned. KEGG R02529.
- 2-oxoglutarate + O-phospho-L-serine ⇌ 3-phospho-hydroxypyruvate + L-glutamate in the intracellular. 3-Phosphoserine:2-oxoglutarate aminotransferase (EC 2.6.1.52), no gene assigned. KEGG R04173.

Genes: DEFDS_1177, DEFDS_1896, MetaCyc_GJ90_1167_MONOMER, MetaCyc_GJ90_1891_MONOMER, DEFDS_0857, MetaCyc_GJ90_850_MONOMER, DEFDS_1183, DEFDS_1178, MetaCyc_GJ90_1168_MONOMER, DEFDS_0485, MetaCyc_GJ90_482_MONOMER, DEFDS_2182, MetaCyc_GJ90_2183_MONOMER, MetaCyc_GJ90_1174_MONOMER, DEFDS_0090, MetaCyc_GJ90_92_MONOMER, DEFDS_1418, MetaCyc_GJ90_1408_MONOMER, DEFDS_1176, MetaCyc_GJ90_1166_MONOMER, DEFDS_1959, MetaCyc_GJ90_1954_MONOMER, DEFDS_1513, DEFDS_1663, MetaCyc_GJ90_1651_MONOMER, DEFDS_0443, DEFDS_0444, DEFDS_1396, MetaCyc_GJ90_439_MONOMER, MetaCyc_GJ90_440_MONOMER, MetaCyc_GJ90_1386_MONOMER, DEFDS_1683, MetaCyc_GJ90_2120_MONOMER, MetaCyc_GJ90_456_MONOMER